35790.36 (emmamglass/PATHGENN): Fatty acid elongation
Organism: Rickettsia japonica
15 reactions and 6 genes.
The model file names no subsystems; reactions are grouped by the subsystem or pathway that their identifiers have in BiGG, VMH, KEGG or MetaCyc, so a group may be only a fragment of its pathway.
The model names genes by KEGG entries, such as rhe:Rh054_06225. These are probably homologs, not this organism's own genes.

reaction | equation | compartment | EC | gene rule | PMID
rxn19980_c: Acetyl-Coa C-Acyltransferase, Putative / 3-Ketoacyl-Coa Thiolase, Putative | Butyryl-CoA + Acetyl-CoA <-> 3-Oxohexanoyl-CoA + CoA | cytosol | 2.3.1.16, 2.3.1.9 | rhe:Rh054_06225 | -
rxn34734_c: 3-Hydroxyacyl-Coa Dehydrogenase (C6:0) | NADH + H+ + 3-Oxohexanoyl-CoA <-> (S)-Hydroxyhexanoyl-CoA + NAD | cytosol | 1.1.1.211, 1.1.1.35 | cpau:EHF44_27625 or rfe:RF_0890 or ram:MCE_04950 | -
rxn34728_c: Enoyl-Coa Hydratase (C6:0) | (S)-Hydroxyhexanoyl-CoA <-> (2E)-Hexenoyl-CoA + H2O | cytosol | 4.2.1.-, 4.2.1.17, 4.2.1.74 | dex:HWD60_13890 or rfe:RF_0890 or ram:MCE_04950 | -
rxn34739_c: 3-Hydroxyacyl-Coa Dehydrogenase (C16:0) | 3-Oxopalmitoyl-CoA + NADH + H+ <-> (S)-3-Hydroxyhexadecanoyl-CoA + NAD | cytosol | 1.1.1.211, 1.1.1.35 | cpau:EHF44_27625 or rfe:RF_0890 or ram:MCE_04950 | -
rxn34733_c: Enoyl-Coa Hydratase (C16:0) | (S)-3-Hydroxyhexadecanoyl-CoA <-> (2E)-Hexadecenoyl-CoA + H2O | cytosol | 4.2.1.17, 4.2.1.74 | dex:HWD60_13890 or rfe:RF_0890 or ram:MCE_04950 | -
rxn34735_c: 3-Hydroxyacyl-Coa Dehydrogenase (C8:0) | 3-Oxooctanoyl-CoA + NADH + H+ <-> (S)-Hydroxyoctanoyl-CoA + NAD | cytosol | 1.1.1.211, 1.1.1.35 | cpau:EHF44_27625 or rfe:RF_0890 or ram:MCE_04950 | -
rxn34729_c: Enoyl-Coa Hydratase (C8:0) | (S)-Hydroxyoctanoyl-CoA <-> (2E)-Octenoyl-CoA + H2O | cytosol | 4.2.1.17, 4.2.1.74 | dex:HWD60_13890 or rfe:RF_0890 or ram:MCE_04950 | -
rxn34736_c: 3-Hydroxyacyl-Coa Dehydrogenase (C10:0) | 3-Oxodecanoyl-CoA + NADH + H+ <-> (S)-Hydroxydecanoyl-CoA + NAD | cytosol | 1.1.1.211, 1.1.1.35 | cpau:EHF44_27625 | -
rxn34730_c: Enoyl-Coa Hydratase (C10:0) | (S)-Hydroxydecanoyl-CoA <-> (2E)-Decenoyl-CoA + H2O | cytosol | 4.2.1.17, 4.2.1.74 | dex:HWD60_13890 or rfe:RF_0890 or ram:MCE_04950 | -
rxn34737_c: 3-Hydroxyacyl-Coa Dehydrogenase (C12:0) | 3-Oxododecanoyl-CoA + NADH + H+ <-> (S)-3-Hydroxydodecanoyl-CoA + NAD | cytosol | 1.1.1.211, 1.1.1.35 | cpau:EHF44_27625 or rfe:RF_0890 or ram:MCE_04950 | -
rxn34731_c: Enoyl-Coa Hydratase (C12:0) | (S)-3-Hydroxydodecanoyl-CoA <-> (2E)-Dodecenoyl-CoA + H2O | cytosol | 4.2.1.17, 4.2.1.74 | dex:HWD60_13890 or rfe:RF_0890 or ram:MCE_04950 | -
rxn34738_c: 3-Hydroxyacyl-Coa Dehydrogenase (C14:0) | 3-Oxotetradecanoyl-CoA + NADH + H+ <-> (S)-3-Hydroxytetradecanoyl-CoA + NAD | cytosol | 1.1.1.211, 1.1.1.35 | cpau:EHF44_27625 or rfe:RF_0890 or ram:MCE_04950 | -
rxn34732_c: Enoyl-Coa Hydratase (C14:0) | (S)-3-Hydroxytetradecanoyl-CoA <-> (2E)-Tetradecenoyl-CoA + H2O | cytosol | 4.2.1.17, 4.2.1.74 | dex:HWD60_13890 or rfe:RF_0890 or ram:MCE_04950 | -
rxn06216_c: (3S)-3-Hydroxyacyl-CoA hydro-lyase | (S)-3-Hydroxyacyl-CoA <-> trans-2-Enoyl-CoA + H2O | cytosol | 4.2.1.-, 4.2.1.134, 4.2.1.17 | dex:HWD60_13890 | -
rxn06038_c: (3R)-3-Hydroxyacyl-CoA:NADP+ oxidoreductase | (R)-3-Hydroxyacyl-CoA + NADP <-> 3-Oxoacyl-CoA + NADPH + H+ | cytosol | 1.1.1.330, 1.1.1.36 | ras:RAS_02300 | -